Pyrimidine catabolism in an organism or community that the file does not name
Subsystem of SRR9222236.asm1 (Gibbons-Lab/2021_microbiome_course_data), a genome-scale metabolic model of an organism or community that the file does not name. It holds 5 reactions and 2 genes.
The model file names no subsystems; reactions are grouped by the subsystem or pathway that their identifiers have in BiGG, VMH, KEGG or MetaCyc, so a group may be only a fragment of its pathway.

- 5,6-dihydrouracil + H2O → N-Carbamoyl-beta-alanine + H+ in the cytosol. Dihydropyrimidinase (5,6-dihydrouracil) (EC 3.5.2.2), encoded by k79_42_26.
- N-Carbamoyl-beta-alanine + H2O + 2 H+ → Beta-Alanine + CO2 + Ammonium in the cytosol. B-ureidopropionase (EC 3.5.1.6), no gene assigned.
- 5,6-Dihydrothymine + H2O → 3-Ureidoisobutyrate + H+ in the cytosol. Dihydropyrimidinase (dihydrothymine) (EC 3.5.2.2), encoded by k79_42_26.
- 5,6-dihydrouracil + NADP+ ⇌ H+ + NADPH + Uracil in the cytosol. Dihydrouracil dehydrogenase (NADP) (EC 1.3.1.2), encoded by k79_42_30.
- 5,6-Dihydrothymine + NADP+ ⇌ H+ + NADPH + Thymine in the cytosol. Dihydrothymin dehydrogenase (NADP) (EC 1.3.1.2), encoded by k79_42_30.